glycolysis IV (plant cytosol) in an organism or community that the file does not name
Subsystem of GCA_003479805.1 (dienerlab/2026_strain_course), a genome-scale metabolic model of an organism or community that the file does not name. It holds 37 reactions and 8 genes.

- 2-Phospho-D-glycerate <-> H2O + Phosphoenolpyruvate in the cytosol. 2-phospho-D-glycerate hydro-lyase (phosphoenolpyruvate-forming) (EC 4.2.1.11), no gene assigned. KEGG R00658; MetaNetX MNXR97932.
- H+ + ADP + Phosphoenolpyruvate -> ATP + Pyruvate in the cytosol. ATP:pyruvate 2-O-phosphotransferase (EC 2.7.1.40), encoded by QUHV01000002_1_159. KEGG R00200; MetaNetX MNXR103371.
- H+ + Phosphoenolpyruvate + GDP -> Pyruvate + GTP in the cytosol. GTP:pyruvate 2-O-phosphotransferase (EC 2.7.1.40), encoded by QUHV01000002_1_159. KEGG R00430; MetaNetX MNXR100460.
- H+ + Phosphoenolpyruvate + CDP -> Pyruvate + CTP in the cytosol. CTP:pyruvate 2-O-phosphotransferase (EC 2.7.1.40), encoded by QUHV01000002_1_159. KEGG R00572; MetaNetX MNXR103373.
- CTP + D-fructose-6-phosphate -> H+ + CDP + D-fructose-1,6-bisphosphate in the cytosol. CTP:D-fructose-6-phosphate 1-phosphotransferase (EC 2.7.1.11), encoded by QUHV01000005_1_32. KEGG R00767; MetaNetX MNXR106674.
- D-fructose-1,6-bisphosphate <-> Glycerone-phosphate + Glyceraldehyde3-phosphate in the cytosol. D-fructose-1,6-bisphosphate D-glyceraldehyde-3-phosphate-lyase (glycerone-phosphate-forming) (EC 4.1.2.13), encoded by QUHV01000001_1_228 or QUHV01000011_1_62. KEGG R01068; MetaNetX MNXR99459.
- Glyceraldehyde3-phosphate <-> Glycerone-phosphate in the cytosol. D-glyceraldehyde-3-phosphate aldose-ketose-isomerase (EC 5.3.1.1), encoded by QUHV01000009_1_58. KEGG R01015; MetaNetX MNXR104918.
- Sedoheptulose 1,7-bisphosphate <-> Glycerone-phosphate + D-Erythrose4-phosphate in the cytosol. Sedoheptulose 1,7-bisphosphate D-glyceraldehyde-3-phosphate-lyase (EC 4.1.2.13), encoded by QUHV01000001_1_228 or QUHV01000011_1_62. KEGG R01829; MetaNetX MNXR99461.
- D-fructose-1-phosphate <-> Glycerone-phosphate + D-Glyceraldehyde in the cytosol. D-Fructose 1-phosphate D-glyceraldehyde-3-phosphate-lyase (EC 4.1.2.13), encoded by QUHV01000001_1_228 or QUHV01000011_1_62. KEGG R02568; MetaNetX MNXR99460.
- 1,6-di-O-phosphonato-beta-D-fructofuranose <-> Glycerone-phosphate + Glyceraldehyde3-phosphate in the cytosol. beta-D-fructose-1,6-bisphosphate D-glyceraldehyde-3-phosphate-lyase (glycerone-phosphate-forming) (EC 4.1.2.13), encoded by QUHV01000001_1_228 or QUHV01000011_1_62.
- H2O + NADP + Glyceraldehyde3-phosphate -> 2 H+ + NADPH + 3-Phosphoglycerate in the cytosol. D-glyceraldehyde 3-phosphate:NADP+ oxidoreductase (EC 1.2.1.9), no gene assigned. KEGG R01058; MetaNetX MNXR106811.
- ATP + 3-Phosphoglycerate <-> ADP + 1,3-Bisphospho-D-glycerate in the cytosol. ATP:3-phospho-D-glycerate 1-phosphotransferase (EC 2.7.2.3), encoded by QUHV01000009_1_59. KEGG R01512; MetaNetX MNXR102538.
- Phosphate + NAD + Glyceraldehyde3-phosphate <-> H+ + NADH + 1,3-Bisphospho-D-glycerate in the cytosol. D-Glyceraldehyde-3-phosphate:NAD+ oxidoreductase(phosphorylating) (EC 1.2.1.12), encoded by QUHV01000009_1_60. KEGG R01061; MetaNetX MNXR100040.
- 2-Phospho-D-glycerate <-> 3-Phosphoglycerate in the cytosol. 2-Phospho-D-glycerate 2,3-phosphomutase (EC 5.4.2.12), encoded by QUHV01000009_1_57. KEGG R01518; MetaNetX MNXR102547.
- CTP + Sedoheptulose7-phosphate -> H+ + CDP + Sedoheptulose 1,7-bisphosphate in the cytosol. CTP:Sedoheptulose 7-phosphate 1-phosphotransferase (EC 2.7.1.11), encoded by QUHV01000005_1_32.
- CTP + D-Tagatose 6-phosphate -> H+ + CDP + D-Tagatose 1,6-biphosphate in the cytosol. CTP:D-Tagatose 6-phosphate 1-phosphotransferase (EC 2.7.1.11), encoded by QUHV01000005_1_32. KEGG R03237; MetaNetX MNXR108039.
- CTP + 6-O-phosphonato-beta-D-fructofuranose -> H+ + CDP + 1,6-di-O-phosphonato-beta-D-fructofuranose in the cytosol. CTP:D-fructose-6-phosphate 1-phosphotransferase (EC 2.7.1.11), encoded by QUHV01000005_1_32.
- H+ + UDP + Phosphoenolpyruvate -> UTP + Pyruvate in the cytosol. UTP:pyruvate 2-O-phosphotransferase (EC 2.7.1.40), encoded by QUHV01000002_1_159. KEGG R00659; MetaNetX MNXR103372.
- UTP + D-fructose-6-phosphate -> H+ + UDP + D-fructose-1,6-bisphosphate in the cytosol. UTP:D-fructose-6-phosphate 1-phosphotransferase (EC 2.7.1.11), encoded by QUHV01000005_1_32. KEGG R00769; MetaNetX MNXR106676.
- UTP + Sedoheptulose7-phosphate -> H+ + UDP + Sedoheptulose 1,7-bisphosphate in the cytosol. UTP:Sedoheptulose 7-phosphate 1-phosphotransferase (EC 2.7.1.11), encoded by QUHV01000005_1_32.
- UTP + D-Tagatose 6-phosphate -> H+ + UDP + D-Tagatose 1,6-biphosphate in the cytosol. UTP:D-Tagatose 6-phosphate 1-phosphotransferase (EC 2.7.1.11), encoded by QUHV01000005_1_32. KEGG R03238; MetaNetX MNXR108040.
- UTP + 6-O-phosphonato-beta-D-fructofuranose -> H+ + UDP + 1,6-di-O-phosphonato-beta-D-fructofuranose in the cytosol. UTP:D-fructose-6-phosphate 1-phosphotransferase (EC 2.7.1.11), encoded by QUHV01000005_1_32.
- H+ + Phosphoenolpyruvate + IDP -> Pyruvate + ITP in the cytosol. ITP:pyruvate 2-O-phosphotransferase (EC 2.7.1.40), encoded by QUHV01000002_1_159. KEGG R00724; MetaNetX MNXR103374.
- ITP + D-fructose-6-phosphate -> H+ + IDP + D-fructose-1,6-bisphosphate in the cytosol. ITP:D-fructose-6-phosphate 1-phosphotransferase (EC 2.7.1.11), encoded by QUHV01000005_1_32. KEGG R00770; MetaNetX MNXR106677.
- ITP + Sedoheptulose7-phosphate -> H+ + IDP + Sedoheptulose 1,7-bisphosphate in the cytosol. ITP:Sedoheptulose 7-phosphate 1-phosphotransferase (EC 2.7.1.11), encoded by QUHV01000005_1_32.
- ITP + D-Tagatose 6-phosphate -> H+ + IDP + D-Tagatose 1,6-biphosphate in the cytosol. ITP:D-Tagatose 6-phosphate 1-phosphotransferase (EC 2.7.1.11), encoded by QUHV01000005_1_32. KEGG R03239; MetaNetX MNXR108041.
- ITP + 6-O-phosphonato-beta-D-fructofuranose -> H+ + IDP + 1,6-di-O-phosphonato-beta-D-fructofuranose in the cytosol. ITP:D-fructose-6-phosphate 1-phosphotransferase (EC 2.7.1.11), encoded by QUHV01000005_1_32.
- H+ + Phosphoenolpyruvate + dADP -> Pyruvate + dATP in the cytosol. dATP:pyruvate 2-O-phosphotransferase (EC 2.7.1.40), encoded by QUHV01000002_1_159. KEGG R01138; MetaNetX MNXR97145.
- H+ + Phosphoenolpyruvate + dGDP -> Pyruvate + dGTP in the cytosol. dGTP:pyruvate 2-O-phosphotransferase (EC 2.7.1.40), encoded by QUHV01000002_1_159. KEGG R01858; MetaNetX MNXR95613.
- H+ + Phosphoenolpyruvate + NDP -> Pyruvate + NTP in the cytosol. NTP:pyruvate O2-phosphotransferase (EC 2.7.1.40), encoded by QUHV01000002_1_159. KEGG R02320; MetaNetX MNXR107441.
- ATP + D-fructose-6-phosphate -> H+ + ADP + D-fructose-1,6-bisphosphate in the cytosol. ATP:D-fructose-6-phosphate 1-phosphotransferase (EC 2.7.1.11), encoded by QUHV01000005_1_32. KEGG R00756; MetaNetX MNXR106666.
- PPi + D-fructose-6-phosphate -> Phosphate + H+ + D-fructose-1,6-bisphosphate in the cytosol. diphosphate:D-fructose-6-phosphate 1-phosphotransferase (EC 2.7.1.90), encoded by QUHV01000005_1_32. KEGG R00764; MetaNetX MNXR106672.
- ATP + Sedoheptulose7-phosphate -> H+ + ADP + Sedoheptulose 1,7-bisphosphate in the cytosol. ATP:Sedoheptulose 7-phosphate 1-phosphotransferase (EC 2.7.1.11), encoded by QUHV01000005_1_32. KEGG R01843; MetaNetX MNXR102510.
- ATP + D-Tagatose 6-phosphate -> H+ + ADP + D-Tagatose 1,6-biphosphate in the cytosol. ATP:D-tagatose-6-phosphate 1-phosphotransferase (EC 2.7.1.11), encoded by QUHV01000005_1_32. KEGG R03236; MetaNetX MNXR102509.
- 3-Phospho-D-erythronate <-> H2O + Phosphoenol-4-deoxy-3-tetrulosonate in the cytosol. 3-Phospho-D-erythronate hydro-lyase (EC 4.2.1.11), no gene assigned. KEGG R04206; MetaNetX MNXR108733.
- PPi + 6-O-phosphonato-beta-D-fructofuranose -> Phosphate + H+ + 1,6-di-O-phosphonato-beta-D-fructofuranose in the cytosol. diphosphate:beta-D-fructose-6-phosphate 1-phosphotransferase (EC 2.7.1.90), encoded by QUHV01000005_1_32.
- ATP + 6-O-phosphonato-beta-D-fructofuranose -> H+ + ADP + 1,6-di-O-phosphonato-beta-D-fructofuranose in the cytosol. ATP:D-fructose-6-phosphate 1-phosphotransferase (EC 2.7.1.11), encoded by QUHV01000005_1_32.